Degradation of aromatic compounds - Vibrio furnissii
KEGG pathway vfu01220
Organism: Vibrio furnissii (Prokaryotes > Bacteria > other Gammaproteobacteria > Vibrio)
Genes are placed on KEGG's reference pathway by orthology. The organism may not use every step.
Class: Pathway map

Trans-cinnamate degradation, trans-cinnamate => acetyl-CoA (module M00545, complete in this genome)
1) trans-Cinnamate => cis-3-(3-Carboxyethenyl)-3,5-cyclohexadiene-1,2-diol. trans-Cinnamate + Oxygen + NADH + H+ <=> cis-3-(3-Carboxyethenyl)-3,5-cyclohexadiene-1,2-diol + NAD+ (R06783, EC 1.14.12.19). Catalysed by 3-phenylpropionate/trans-cinnamate dioxygenase ferredoxin reductase component: vfu_A01969; 3-phenylpropionate/trans-cinnamate dioxygenase subunit alpha: vfu_A01965; 3-phenylpropionate/trans-cinnamate dioxygenase subunit beta: vfu_A01966; 3-phenylpropionate/trans-cinnamate dioxygenase ferredoxin component: vfu_A01967.
2) cis-3-(3-Carboxyethenyl)-3,5-cyclohexadiene-1,2-diol => trans-2,3-Dihydroxycinnamate. cis-3-(3-Carboxyethenyl)-3,5-cyclohexadiene-1,2-diol + NAD+ <=> trans-2,3-Dihydroxycinnamate + NADH + H+ (R06785, EC 1.3.1.87). Catalysed by 2,3-dihydroxy-2,3-dihydrophenylpropionate dehydrogenase: vfu_A01968.
3) From the substrate of step 1: trans-Cinnamate => trans-3-Hydroxycinnamate. Reaction R06781. No gene is listed for this step.
4) trans-3-Hydroxycinnamate => trans-2,3-Dihydroxycinnamate. trans-3-Hydroxycinnamate + Oxygen + NADH + H+ <=> trans-2,3-Dihydroxycinnamate + H2O + NAD+ (R06787, EC 1.14.13.127). Catalysed by 3-(3-hydroxy-phenyl)propionate hydroxylase: vfu_A01977.
5) trans-2,3-Dihydroxycinnamate => 2-Hydroxy-6-ketononatrienedioate. trans-2,3-Dihydroxycinnamate + Oxygen <=> 2-Hydroxy-6-ketononatrienedioate (R06788, EC 1.13.11.16). Catalysed by 2,3-dihydroxyphenylpropionate 1,2-dioxygenase: vfu_A01976.
6) 2-Hydroxy-6-ketononatrienedioate => 2-Hydroxy-2,4-pentadienoate. 2-Hydroxy-6-ketononatrienedioate + H2O <=> 2-Hydroxy-2,4-pentadienoate + Fumarate (R06789, EC 3.7.1.14). Catalysed by 2-hydroxy-6-oxonona-2,4-dienedioate hydrolase: vfu_A01975.
7) 2-Hydroxy-2,4-pentadienoate => 4-Hydroxy-2-oxopentanoate. 2-Hydroxy-2,4-pentadienoate + H2O <=> 4-Hydroxy-2-oxopentanoate (R02601, EC 4.2.1.80). Catalysed by 2-keto-4-pentenoate hydratase: vfu_A01973.
8) 4-Hydroxy-2-oxopentanoate => Acetaldehyde. Acetaldehyde + Pyruvate <=> 4-Hydroxy-2-oxopentanoate (R00750, EC 4.1.3.39). Catalysed by 4-hydroxy 2-oxovalerate aldolase: vfu_A01971.
9) Acetaldehyde => Acetyl-CoA. Acetaldehyde + CoA + NAD+ <=> Acetyl-CoA + NADH + H+ (R00228, EC 1.2.1.10). Catalysed by acetaldehyde dehydrogenase / alcohol dehydrogenase: vfu_A01296; acetaldehyde dehydrogenase: vfu_A01972.

Further reactions
  5-Carboxymethyl-2-hydroxymuconate <=> 5-Carboxy-2-oxohept-3-enedioate (R04379, EC 5.3.3.10). Catalysed by 5-carboxymethyl-2-hydroxymuconate isomerase: vfu_A00597.
  Succinate + 2-Hydroxy-2,4-pentadienoate => 2-Hydroxy-6-oxonona-2,4-diene-1,9-dioate. 2-Hydroxy-2,4-pentadienoate + Succinate <=> 2-Hydroxy-6-oxonona-2,4-diene-1,9-dioate + H2O (R02603, EC 3.7.1.14). Catalysed by 2-hydroxy-6-oxonona-2,4-dienedioate hydrolase: vfu_A01975.
  3-Carboxy-cis,cis-muconate => 2-Carboxy-2,5-dihydro-5-oxofuran-2-acetate. 2-Carboxy-2,5-dihydro-5-oxofuran-2-acetate <=> 3-Carboxy-cis,cis-muconate (R03307, EC 5.5.1.2). Catalysed by 3-carboxy-cis,cis-muconate cycloisomerase: vfu_A01701.
  2-Carboxy-2,5-dihydro-5-oxofuran-2-acetate => 2-Oxo-2,3-dihydrofuran-5-acetate. 2-Carboxy-2,5-dihydro-5-oxofuran-2-acetate <=> 2-Oxo-2,3-dihydrofuran-5-acetate + CO2 (R03470, EC 4.1.1.44). Catalysed by 4-carboxymuconolactone decarboxylase: vfu_B00056, vfu_B00150, vfu_B01505.
  Phenol => 4-Hydroxybenzoate. 4-Hydroxybenzoate <=> Phenol + CO2 (R01238, EC 4.1.1.61). Catalysed by flavin prenyltransferase: vfu_A00722.
  3-(3-Hydroxyphenyl)propanoic acid => 3-(2,3-Dihydroxyphenyl)propanoate. 3-(3-Hydroxyphenyl)propanoic acid + Oxygen + NADH + H+ <=> 3-(2,3-Dihydroxyphenyl)propanoate + H2O + NAD+ (R06786, EC 1.14.13.127). Catalysed by 3-(3-hydroxy-phenyl)propionate hydroxylase: vfu_A01977.
  3-(2,3-Dihydroxyphenyl)propanoate => 2-Hydroxy-6-oxonona-2,4-diene-1,9-dioate. 3-(2,3-Dihydroxyphenyl)propanoate + Oxygen <=> 2-Hydroxy-6-oxonona-2,4-diene-1,9-dioate (R04376, EC 1.13.11.16). Catalysed by 2,3-dihydroxyphenylpropionate 1,2-dioxygenase: vfu_A01976.
  Phenylpropanoate => cis-3-(Carboxy-ethyl)-3,5-cyclo-hexadiene-1,2-diol. Phenylpropanoate + Oxygen + NADH + H+ <=> cis-3-(Carboxy-ethyl)-3,5-cyclo-hexadiene-1,2-diol + NAD+ (R06782, EC 1.14.12.19). Catalysed by 3-phenylpropionate/trans-cinnamate dioxygenase ferredoxin reductase component: vfu_A01969; 3-phenylpropionate/trans-cinnamate dioxygenase subunit alpha: vfu_A01965; 3-phenylpropionate/trans-cinnamate dioxygenase subunit beta: vfu_A01966; 3-phenylpropionate/trans-cinnamate dioxygenase ferredoxin component: vfu_A01967.
  cis-3-(Carboxy-ethyl)-3,5-cyclo-hexadiene-1,2-diol => 3-(2,3-Dihydroxyphenyl)propanoate. cis-3-(Carboxy-ethyl)-3,5-cyclo-hexadiene-1,2-diol + NAD+ <=> 3-(2,3-Dihydroxyphenyl)propanoate + NADH + H+ (R06784, EC 1.3.1.87). Catalysed by 2,3-dihydroxy-2,3-dihydrophenylpropionate dehydrogenase: vfu_A01968.
  1-Hydroxymethylnaphthalene => 1-Naphthaldehyde. 1-Hydroxymethylnaphthalene + NAD+ <=> 1-Naphthaldehyde + NADH + H+ (R06917, EC 1.1.1.1). Catalysed by S-(hydroxymethyl)glutathione dehydrogenase / alcohol dehydrogenase: vfu_A02719; acetaldehyde dehydrogenase / alcohol dehydrogenase: vfu_A01296; alcohol dehydrogenase: vfu_B01416.
  (2-Naphthyl)methanol => 2-Naphthaldehyde. (2-Naphthyl)methanol + NAD+ <=> 2-Naphthaldehyde + NADH + H+ (R06927, EC 1.1.1.1). Catalysed by S-(hydroxymethyl)glutathione dehydrogenase / alcohol dehydrogenase: vfu_A02719; acetaldehyde dehydrogenase / alcohol dehydrogenase: vfu_A01296; alcohol dehydrogenase: vfu_B01416.

Modules complete in this genome
  Trans-cinnamate degradation, trans-cinnamate => acetyl-CoA (M00545)
